AGORA2 Lactobacillus rhamnosus R0011: Sphingolipid metabolism
Organism: Lactobacillus rhamnosus R0011
4 reactions and 3 genes.
Reactions are grouped by the subsystem they have in other AGORA2 strains.

1. N-Acetyl-D-galactosaminyl-(N-acetylneuraminyl)-D-galactosyl-D-glucosylceramide Hydrolase
   N-Acetyl-D-galactosaminyl-1,4-beta-N-acetylneuraminyl-2,3-alpha-D- galactosyl-1,4-beta-D-glucosylceramide + H2O <=> N-acetylneuraminate + GA2  (cytoplasm)
   Genes: R0011_RS04190

2. (N-Acetylneuraminyl)-D-galactosyl-D-glucosylceramide hydrolase
   beta-D-Galactosyl-1,4-beta-D-glucosylceramide + N-acetylneuraminate <=> alpha-N-acetylneuraminosyl-(2->3)-beta-D-galactosyl-(1->4)-beta-D-glucosylceramide(1-) + H2O  (cytoplasm)
   Genes: R0011_RS04190

3. Sphingomyelin Phosphodiesterase, EC 3.1.4.12
   H2O + sphingomyelin betaine => choline phosphate(1-) + N-acylsphingosine + H+  (cytoplasm)
   Genes: WP_005710615.1 or R0011_RS11215

4. Sialidase, Cytosol (Neu2)
   N-acetylneuraminosyl-D-galactosyl-N-acetyl-D-galactosaminyl-(N-acetylneuraminosyl)-D-galactosyl-D-glucosylceramide dianion + H2O => N-acetylneuraminate + ganglioside GM1  (cytoplasm)
   Genes: R0011_RS04190

Genes: R0011_RS04190, WP_005710615.1, R0011_RS11215